MetaCyc:myo-inositol biosynthesis in an organism or community that the file does not name
Subsystem of Model Exported from COBRA Toolbox (emilpaulitz/PCM), a genome-scale metabolic model of an organism or community that the file does not name. It holds 3 reactions and 2 genes.

1. 1D-myo-inositol-3-phosphate lyase (isomerizing), EC 5.5.1.4
   D-Glucose 6-phosphate + 0.447846 prot_standard -> 1D-myo-Inositol 3-phosphate  (chloroplast)

2. 1D-myo-inositol 3-phosphate phosphohydrolase, EC 3.1.3.25
   H2O, water + 1D-myo-Inositol 3-phosphate + 0.0419206 prot_Q94F00 -> Orthophosphate + 2 H+, proton + myo-Inositol  (chloroplast)
   Genes: At1g31190
   Note: Imported from aragem model, gpr from Uniprot

3. 1D-myo-inositol 3-phosphate phosphohydrolase, EC 3.1.3.25
   H2O, water + 1D-myo-Inositol 3-phosphate + 0.03963 prot_Q6NPM8 -> Orthophosphate + 2 H+, proton + myo-Inositol  (chloroplast)
   Genes: At4g39120
   Note: Imported from aragem model, gpr from Uniprot